# Biosynthesis of amino acids - Escherichia coli O157:H7 EDL933 (EHEC)
KEGG pathway ece01230
Organism: Escherichia coli O157:H7 EDL933 (EHEC) (Prokaryotes > Bacteria > Enterobacteria > Escherichia)
Projected from a reference pathway through KEGG orthologs, so not all of it need apply to this organism.
Class: Pathway map

This map presents a modular architecture of the biosynthesis pathways of twenty amino acids, which may be viewed as consisting of the core part and its extensions. The core part is the KEGG module for conversion of three-carbon compounds from glyceraldehyde-3P to pyruvate, together with the pathways around serine and glycine. This KEGG module is the most conserved one in the KEGG MODULE database and is found in almost all the completely sequenced genomes. The extensions are the pathways containing the reaction modules RM001, RM033, RM032, and RM002 for biosynthesis of branched-chain amino acids (left) and basic amino acids (bottom), and the pathways for biosynthesis of histidine and aromatic amino acids (top right). It is interesting to note that the so-called essential amino acids that cannot be synthesized in human and other organisms generally appear in these extensions. Furthermore, the bottom extension of basic amino acids appears to be most divergent containing multiple pathways for lysine biosynthesis and multiple gene sets for arginine biosynthesis.

## Valine/isoleucine biosynthesis, pyruvate => valine / 2-oxobutanoate => isoleucine (module M00019, complete in this genome)
Step 1: Pyruvate => (S)-2-Acetolactate. (S)-2-Acetolactate + CO2 <=> 2 Pyruvate (R00226, EC 2.2.1.6). Catalysed by acetolactate synthase I/II/III large subunit: ilvI (Z0087), ilvB (Z5165), ilvG (Z5279); acetolactate synthase I/III small subunit: ilvH (Z0088), ilvN (Z5164); acetolactate synthase II small subunit: ilvM (Z5280).
Step 2: (S)-2-Acetolactate <=> 3-Hydroxy-3-methyl-2-oxobutanoic acid (R05071, EC 1.1.1.86). Catalysed by ketol-acid reductoisomerase: ilvC (Z5285).
Step 3: 3-Hydroxy-3-methyl-2-oxobutanoic acid => (R)-2,3-Dihydroxy-3-methylbutanoate. (R)-2,3-Dihydroxy-3-methylbutanoate + NADP+ <=> 3-Hydroxy-3-methyl-2-oxobutanoic acid + NADPH + H+ (R04440, EC 1.1.1.86). Catalysed by ketol-acid reductoisomerase: ilvC.
Alternative to steps 2-3: (S)-2-Acetolactate => (R)-2,3-Dihydroxy-3-methylbutanoate. (R)-2,3-Dihydroxy-3-methylbutanoate + NADP+ <=> (S)-2-Acetolactate + NADPH + H+ (R04439, EC 1.1.1.86). Catalysed by ketol-acid reductoisomerase: ilvC.
Step 4: (R)-2,3-Dihydroxy-3-methylbutanoate => 3-Methyl-2-oxobutanoic acid. (R)-2,3-Dihydroxy-3-methylbutanoate <=> 3-Methyl-2-oxobutanoic acid + H2O (R04441, EC 4.2.1.9). Catalysed by dihydroxy-acid dehydratase: ilvD (Z5282).
Step 5: 3-Methyl-2-oxobutanoic acid <=> L-Valine. L-Valine + 2-Oxoglutarate <=> 3-Methyl-2-oxobutanoic acid + L-Glutamate (R01214, EC 2.6.1.42). Catalysed by branched-chain amino acid aminotransferase: ilvE (Z5281).
Step 6: New starting compound: 2-Oxobutanoate => (S)-2-Aceto-2-hydroxybutanoate. Pyruvate + 2-Oxobutanoate <=> (S)-2-Aceto-2-hydroxybutanoate + CO2 (R08648, EC 2.2.1.6). Catalysed by acetolactate synthase I/II/III large subunit: ilvI, ilvB, ilvG; acetolactate synthase I/III small subunit: ilvH, ilvN; acetolactate synthase II small subunit: ilvM.
Step 7: (S)-2-Aceto-2-hydroxybutanoate <=> (R)-3-Hydroxy-3-methyl-2-oxopentanoate (R05069, EC 1.1.1.86). Catalysed by ketol-acid reductoisomerase: ilvC.
Step 8: (R)-3-Hydroxy-3-methyl-2-oxopentanoate => (R)-2,3-Dihydroxy-3-methylpentanoate. (R)-2,3-Dihydroxy-3-methylpentanoate + NADP+ <=> (R)-3-Hydroxy-3-methyl-2-oxopentanoate + NADPH + H+ (R05068, EC 1.1.1.86). Catalysed by ketol-acid reductoisomerase: ilvC.
Step 9: (R)-2,3-Dihydroxy-3-methylpentanoate => (S)-3-Methyl-2-oxopentanoic acid. (R)-2,3-Dihydroxy-3-methylpentanoate <=> (S)-3-Methyl-2-oxopentanoic acid + H2O (R05070, EC 4.2.1.9). Catalysed by dihydroxy-acid dehydratase: ilvD.
Step 10: (S)-3-Methyl-2-oxopentanoic acid <=> L-Isoleucine. L-Isoleucine + 2-Oxoglutarate <=> (S)-3-Methyl-2-oxopentanoic acid + L-Glutamate (R02199, EC 2.6.1.42). Catalysed by branched-chain amino acid aminotransferase: ilvE.

## Lysine biosynthesis, succinyl-DAP pathway, aspartate => lysine (module M00016, complete in this genome)
Step 1: L-Aspartate => 4-Phospho-L-aspartate. ATP + L-Aspartate <=> ADP + 4-Phospho-L-aspartate (R00480, EC 2.7.2.4). Catalysed by aspartate kinase: lysC (Z5622); bifunctional aspartokinase / homoserine dehydrogenase 1: thrA (Z0002); bifunctional aspartokinase / homoserine dehydrogenase 2: metL (Z5495).
Step 2: 4-Phospho-L-aspartate => L-Aspartate 4-semialdehyde. L-Aspartate 4-semialdehyde + Orthophosphate + NADP+ <=> 4-Phospho-L-aspartate + NADPH + H+ (R02291, EC 1.2.1.11). Catalysed by aspartate-semialdehyde dehydrogenase: asd (Z4797).
Step 3: L-Aspartate 4-semialdehyde => (2S,4S)-4-Hydroxy-2,3,4,5-tetrahydrodipicolinate. L-Aspartate 4-semialdehyde + Pyruvate <=> (2S,4S)-4-Hydroxy-2,3,4,5-tetrahydrodipicolinate + H2O (R10147, EC 4.3.3.7). Catalysed by 4-hydroxy-tetrahydrodipicolinate synthase: dapA (Z3737).
Step 4: (2S,4S)-4-Hydroxy-2,3,4,5-tetrahydrodipicolinate => 2,3,4,5-Tetrahydrodipicolinate. 2,3,4,5-Tetrahydrodipicolinate + NAD+ + H2O <=> (2S,4S)-4-Hydroxy-2,3,4,5-tetrahydrodipicolinate + NADH + H+ (R04198, EC 1.17.1.8). Catalysed by 4-hydroxy-tetrahydrodipicolinate reductase: dapB (Z0036). Alternatively: 2,3,4,5-Tetrahydrodipicolinate + NADP+ + H2O <=> (2S,4S)-4-Hydroxy-2,3,4,5-tetrahydrodipicolinate + NADPH + H+ (R04199, EC 1.17.1.8). Catalysed by 4-hydroxy-tetrahydrodipicolinate reductase: dapB.
Step 5: 2,3,4,5-Tetrahydrodipicolinate => N-Succinyl-2-L-amino-6-oxoheptanedioate. Succinyl-CoA + 2,3,4,5-Tetrahydrodipicolinate + H2O <=> CoA + N-Succinyl-2-L-amino-6-oxoheptanedioate (R04365, EC 2.3.1.117). Catalysed by 2,3,4,5-tetrahydropyridine-2,6-dicarboxylate N-succinyltransferase: dapD (Z0176).
Step 6: N-Succinyl-2-L-amino-6-oxoheptanedioate => N-Succinyl-LL-2,6-diaminoheptanedioate. N-Succinyl-LL-2,6-diaminoheptanedioate + 2-Oxoglutarate <=> N-Succinyl-2-L-amino-6-oxoheptanedioate + L-Glutamate (R04475, EC 2.6.1.17). Catalysed by acetylornithine/N-succinyldiaminopimelate aminotransferase: argD (Z4720).
Step 7: N-Succinyl-LL-2,6-diaminoheptanedioate => LL-2,6-Diaminoheptanedioate. N-Succinyl-LL-2,6-diaminoheptanedioate + H2O <=> Succinate + LL-2,6-Diaminoheptanedioate (R02734, EC 3.5.1.18). Catalysed by succinyl-diaminopimelate desuccinylase: dapE (Z3730).
Step 8: LL-2,6-Diaminoheptanedioate <=> meso-2,6-Diaminoheptanedioate (R02735, EC 5.1.1.7). Catalysed by diaminopimelate epimerase: dapF (Z5326).
Step 9: meso-2,6-Diaminoheptanedioate => L-Lysine. meso-2,6-Diaminoheptanedioate <=> L-Lysine + CO2 (R00451, EC 4.1.1.20). Catalysed by diaminopimelate decarboxylase: lysA (Z4156).

## Methionine biosynthesis, aspartate => homoserine => methionine (module M00017, complete in this genome)
Step 1: L-Aspartate => 4-Phospho-L-aspartate. Reaction R00480 (lysC, thrA, metL), as in step 1 of module M00016.
Step 2: 4-Phospho-L-aspartate => L-Aspartate 4-semialdehyde. Reaction R02291 (asd), as in step 2 of module M00016.
Step 3: L-Aspartate 4-semialdehyde => L-Homoserine. L-Homoserine + NAD+ <=> L-Aspartate 4-semialdehyde + NADH + H+ (R01773, EC 1.1.1.3). Catalysed by bifunctional aspartokinase / homoserine dehydrogenase 1: thrA; bifunctional aspartokinase / homoserine dehydrogenase 2: metL. Alternatively: L-Homoserine + NADP+ <=> L-Aspartate 4-semialdehyde + NADPH + H+ (R01775, EC 1.1.1.3). Catalysed by bifunctional aspartokinase / homoserine dehydrogenase 1: thrA; bifunctional aspartokinase / homoserine dehydrogenase 2: metL.
Step 4: L-Homoserine => O-Succinyl-L-homoserine. Succinyl-CoA + L-Homoserine <=> CoA + O-Succinyl-L-homoserine (R01777, EC 2.3.1.46). Catalysed by homoserine O-succinyltransferase/O-acetyltransferase: metA (Z5599).
Step 5: O-Succinyl-L-homoserine => L-Cystathionine. O-Succinyl-L-homoserine + L-Cysteine <=> L-Cystathionine + Succinate (R03260, EC 2.5.1.48). Catalysed by cystathionine gamma-synthase: metB (Z5494).
Step 6: From the product of step 3: L-Homoserine => O-Phospho-L-homoserine. ATP + L-Homoserine <=> ADP + O-Phospho-L-homoserine (R01771, EC 2.7.1.39). Catalysed by homoserine kinase: thrB (Z0003).
Step 7: O-Phospho-L-homoserine => L-Cystathionine. Reaction R13363. No gene is listed for this step.
Step 8: L-Cystathionine => L-Homocysteine. L-Cystathionine + H2O <=> L-Homocysteine + Ammonia + Pyruvate (R01286, EC 4.4.1.13). Catalysed by cysteine-S-conjugate beta-lyase: metC (Z4361); cysteine-S-conjugate beta-lyase: malY (Z2627).
Step 9: L-Homocysteine => L-Methionine. 5-Methyltetrahydrofolate + L-Homocysteine <=> Tetrahydrofolate + L-Methionine (R00946, EC 2.1.1.13). Catalysed by 5-methyltetrahydrofolate--homocysteine methyltransferase: metH (Z5610). Alternatively: 5-Methyltetrahydropteroyltri-L-glutamate + L-Homocysteine <=> Tetrahydropteroyltri-L-glutamate + L-Methionine (R04405, EC 2.1.1.14). Catalysed by 5-methyltetrahydropteroyltriglutamate--homocysteine methyltransferase: metE (Z5351).

## Histidine biosynthesis, PRPP => histidine (module M00026, complete in this genome)
Step 1: 5-Phospho-alpha-D-ribose 1-diphosphate => 1-(5-Phospho-D-ribosyl)-ATP. 1-(5-Phospho-D-ribosyl)-ATP + Diphosphate <=> ATP + 5-Phospho-alpha-D-ribose 1-diphosphate (R01071, EC 2.4.2.17). Catalysed by ATP phosphoribosyltransferase: hisG (Z3181).
Step 2: 1-(5-Phospho-D-ribosyl)-ATP => Phosphoribosyl-AMP. 1-(5-Phospho-D-ribosyl)-ATP + H2O <=> Phosphoribosyl-AMP + Diphosphate (R04035, EC 3.6.1.31). Catalysed by phosphoribosyl-AMP cyclohydrolase / phosphoribosyl-ATP pyrophosphohydrolase: hisI (Z3188).
Step 3: Phosphoribosyl-AMP => 5-(5-Phospho-D-ribosylaminoformimino)-1-(5-phosphoribosyl)-imidazole-4-carboxamide. Phosphoribosyl-AMP + H2O <=> 5-(5-Phospho-D-ribosylaminoformimino)-1-(5-phosphoribosyl)-imidazole-4-carboxamide (R04037, EC 3.5.4.19). Catalysed by phosphoribosyl-AMP cyclohydrolase / phosphoribosyl-ATP pyrophosphohydrolase: hisI.
Step 4: 5-(5-Phospho-D-ribosylaminoformimino)-1-(5-phosphoribosyl)-imidazole-4-carboxamide <=> N-(5'-Phospho-D-1'-ribulosylformimino)-5-amino-1-(5''-phospho-D-ribosyl)-4-imidazolecarboxamide (R04640, EC 5.3.1.16). Catalysed by phosphoribosylformimino-5-aminoimidazole carboxamide ribotide isomerase: hisA (Z3186).
Step 5: N-(5'-Phospho-D-1'-ribulosylformimino)-5-amino-1-(5''-phospho-D-ribosyl)-4-imidazolecarboxamide => D-erythro-1-(Imidazol-4-yl)glycerol 3-phosphate. N-(5'-Phospho-D-1'-ribulosylformimino)-5-amino-1-(5''-phospho-D-ribosyl)-4-imidazolecarboxamide + L-Glutamine <=> D-erythro-1-(Imidazol-4-yl)glycerol 3-phosphate + 1-(5'-Phosphoribosyl)-5-amino-4-imidazolecarboxamide + L-Glutamate (R04558, EC 4.3.2.10). Catalysed by imidazole glycerol-phosphate synthase subunit HisF: hisF (Z3187); imidazole glycerol-phosphate synthase subunit HisH: hisH (Z3185).
Step 6: D-erythro-1-(Imidazol-4-yl)glycerol 3-phosphate => 3-(Imidazol-4-yl)-2-oxopropyl phosphate. D-erythro-1-(Imidazol-4-yl)glycerol 3-phosphate <=> 3-(Imidazol-4-yl)-2-oxopropyl phosphate + H2O (R03457, EC 4.2.1.19). Catalysed by imidazoleglycerol-phosphate dehydratase / histidinol-phosphatase: hisB (Z3184).
Step 7: 3-(Imidazol-4-yl)-2-oxopropyl phosphate => L-Histidinol phosphate. L-Histidinol phosphate + 2-Oxoglutarate <=> 3-(Imidazol-4-yl)-2-oxopropyl phosphate + L-Glutamate (R03243, EC 2.6.1.9). Catalysed by histidinol-phosphate aminotransferase: hisC (Z3183).
Step 8: L-Histidinol phosphate => L-Histidinol. L-Histidinol phosphate + H2O <=> L-Histidinol + Orthophosphate (R03013, EC 3.1.3.15). Catalysed by imidazoleglycerol-phosphate dehydratase / histidinol-phosphatase: hisB.
Step 9: L-Histidinol => L-Histidinal. L-Histidinol + NAD+ <=> L-Histidinal + NADH + H+ (R03012, EC 1.1.1.23). Catalysed by histidinol dehydrogenase: hisD (Z3182).
Step 10: L-Histidinal => L-Histidine. L-Histidinal + H2O + NAD+ <=> L-Histidine + NADH + H+ (R01163, EC 1.1.1.23). Catalysed by histidinol dehydrogenase: hisD.

## Shikimate pathway, phosphoenolpyruvate + erythrose-4P => chorismate (module M00022, complete in this genome)
Step 1: Phosphoenolpyruvate + D-Erythrose 4-phosphate => 2-Dehydro-3-deoxy-D-arabino-heptonate 7-phosphate. Phosphoenolpyruvate + D-Erythrose 4-phosphate + H2O <=> 2-Dehydro-3-deoxy-D-arabino-heptonate 7-phosphate + Orthophosphate (R01826, EC 2.5.1.54). Catalysed by 3-deoxy-7-phosphoheptulonate synthase: aroG (Z0924), aroH (Z2733), aroF (Z3893).
Step 2: 2-Dehydro-3-deoxy-D-arabino-heptonate 7-phosphate => 3-Dehydroquinate. 2-Dehydro-3-deoxy-D-arabino-heptonate 7-phosphate <=> 3-Dehydroquinate + Orthophosphate (R03083, EC 4.2.3.4). Catalysed by 3-dehydroquinate synthase: aroB (Z4742).
Step 3: 3-Dehydroquinate => 3-Dehydroshikimate. 3-Dehydroquinate <=> 3-Dehydroshikimate + H2O (R03084, EC 4.2.1.10). Catalysed by 3-dehydroquinate dehydratase I: aroD (Z2721).
Step 4: 3-Dehydroshikimate => Shikimate. Shikimate + NADP+ <=> 3-Dehydroshikimate + NADPH + H+ (R02413, EC 1.1.1.25). Catalysed by shikimate dehydrogenase: aroE (Z4652).
Step 5: Shikimate => Shikimate 3-phosphate. ATP + Shikimate <=> ADP + Shikimate 3-phosphate (R02412, EC 2.7.1.71). Catalysed by shikimate kinase: aroL (Z0484), aroK (Z4743).
Step 6: Shikimate 3-phosphate => 5-O-(1-Carboxyvinyl)-3-phosphoshikimate. Phosphoenolpyruvate + Shikimate 3-phosphate <=> Orthophosphate + 5-O-(1-Carboxyvinyl)-3-phosphoshikimate (R03460, EC 2.5.1.19). Catalysed by 3-phosphoshikimate 1-carboxyvinyltransferase: aroA (Z1254).
Step 7: 5-O-(1-Carboxyvinyl)-3-phosphoshikimate => Chorismate. 5-O-(1-Carboxyvinyl)-3-phosphoshikimate <=> Chorismate + Orthophosphate (R01714, EC 4.2.3.5). Catalysed by chorismate synthase: aroC (Z3592).

## Tryptophan biosynthesis, chorismate => tryptophan (module M00023, complete in this genome)
Step 1: Chorismate => Anthranilate. Chorismate + Ammonia <=> Anthranilate + Pyruvate + H2O (R00985, EC 4.1.3.27). Catalysed by anthranilate synthase component I: trpE_1 (Z2546); anthranilate synthase/phosphoribosyltransferase: trpD (Z2548). Alternatively: Chorismate + L-Glutamine <=> Anthranilate + Pyruvate + L-Glutamate (R00986, EC 4.1.3.27). Catalysed by anthranilate synthase component I: trpE_1; anthranilate synthase/phosphoribosyltransferase: trpD.
Step 2: Anthranilate => N-(5-Phospho-D-ribosyl)anthranilate. N-(5-Phospho-D-ribosyl)anthranilate + Diphosphate <=> Anthranilate + 5-Phospho-alpha-D-ribose 1-diphosphate (R01073, EC 2.4.2.18). Catalysed by anthranilate synthase/phosphoribosyltransferase: trpD.
Step 3: N-(5-Phospho-D-ribosyl)anthranilate <=> 1-(2-Carboxyphenylamino)-1-deoxy-D-ribulose 5-phosphate (R03509, EC 5.3.1.24). Catalysed by indole-3-glycerol phosphate synthase / phosphoribosylanthranilate isomerase: trpC (Z2549).
Step 4: 1-(2-Carboxyphenylamino)-1-deoxy-D-ribulose 5-phosphate => Indoleglycerol phosphate. 1-(2-Carboxyphenylamino)-1-deoxy-D-ribulose 5-phosphate <=> Indoleglycerol phosphate + CO2 + H2O (R03508, EC 4.1.1.48). Catalysed by indole-3-glycerol phosphate synthase / phosphoribosylanthranilate isomerase: trpC.
Step 5: Indoleglycerol phosphate => L-Tryptophan. L-Serine + Indoleglycerol phosphate <=> L-Tryptophan + D-Glyceraldehyde 3-phosphate + H2O (R02722, EC 4.2.1.20). Catalysed by tryptophan synthase alpha chain: trpA (Z2551); tryptophan synthase beta chain: trpB (Z2550).

## Glycolysis, core module involving three-carbon compounds (module M00002, complete in this genome)
Step 1: Glycerone phosphate <=> D-Glyceraldehyde 3-phosphate. D-Glyceraldehyde 3-phosphate <=> Glycerone phosphate (R01015, EC 5.3.1.1). Catalysed by triosephosphate isomerase (TIM): tpiA (Z5464).
Step 2: D-Glyceraldehyde 3-phosphate <=> 3-Phospho-D-glyceroyl phosphate. D-Glyceraldehyde 3-phosphate + Orthophosphate + NAD+ <=> 3-Phospho-D-glyceroyl phosphate + NADH + H+ (R01061, EC 1.2.1.12). Catalysed by glyceraldehyde 3-phosphate dehydrogenase (phosphorylating): gapC (Z2304), gapA (Z2818).
Step 3: 3-Phospho-D-glyceroyl phosphate <=> 3-Phospho-D-glycerate. ATP + 3-Phospho-D-glycerate <=> ADP + 3-Phospho-D-glyceroyl phosphate (R01512, EC 2.7.2.3). Catalysed by phosphoglycerate kinase: pgk (Z4265).
Step 4: 3-Phospho-D-glycerate <=> 2-Phospho-D-glycerate. 2-Phospho-D-glycerate <=> 3-Phospho-D-glycerate (R01518, EC 5.4.2.11, 5.4.2.12). Catalysed by 2,3-bisphosphoglycerate-dependent phosphoglycerate mutase: gpmA (Z0925); 2,3-bisphosphoglycerate-independent phosphoglycerate mutase: yibO (Z5039); 2,3-bisphosphoglycerate-dependent phosphoglycerate mutase: gpmB (Z5997).
Step 5: 2-Phospho-D-glycerate <=> Phosphoenolpyruvate. 2-Phospho-D-glycerate <=> Phosphoenolpyruvate + H2O (R00658, EC 4.2.1.11). Catalysed by enolase 1/2/3: eno (Z4094).
Step 6: Phosphoenolpyruvate => Pyruvate. ATP + Pyruvate <=> ADP + Phosphoenolpyruvate (R00200, EC 2.7.1.40). Catalysed by pyruvate kinase: pykF (Z2704), pykA (Z2906).

## Ornithine biosynthesis, glutamate => ornithine (module M00028, complete in this genome)
Step 1: L-Glutamate => N-Acetyl-L-glutamate. Acetyl-CoA + L-Glutamate <=> CoA + N-Acetyl-L-glutamate (R00259, EC 2.3.1.1). Catalysed by amino-acid N-acetyltransferase: argA (Z4135).
Step 2: N-Acetyl-L-glutamate => N-Acetyl-L-glutamate 5-phosphate. ATP + N-Acetyl-L-glutamate <=> ADP + N-Acetyl-L-glutamate 5-phosphate (R02649, EC 2.7.2.8). Catalysed by acetylglutamate kinase: argB (Z5517).
Step 3: N-Acetyl-L-glutamate 5-phosphate => N-Acetyl-L-glutamate 5-semialdehyde. N-Acetyl-L-glutamate 5-semialdehyde + Orthophosphate + NADP+ <=> N-Acetyl-L-glutamate 5-phosphate + NADPH + H+ (R03443, EC 1.2.1.38). Catalysed by N-acetyl-gamma-glutamyl-phosphate reductase: argC (Z5516).
Step 4: N-Acetyl-L-glutamate 5-semialdehyde => N-Acetylornithine. N-Acetylornithine + 2-Oxoglutarate <=> N-Acetyl-L-glutamate 5-semialdehyde + L-Glutamate (R02283, EC 2.6.1.11). Catalysed by acetylornithine/N-succinyldiaminopimelate aminotransferase: argD.
Step 5: N-Acetylornithine => L-Ornithine. N-Acetylornithine + H2O <=> Acetate + L-Ornithine (R00669, EC 3.5.1.16). Catalysed by acetylornithine deacetylase: argE (Z5515).

## Pentose phosphate pathway, non-oxidative phase, fructose-6P => ribose-5P (module M00007, complete in this genome)
Step 1: D-Fructose 6-phosphate + D-Glyceraldehyde 3-phosphate <=> D-Erythrose 4-phosphate + D-Xylulose 5-phosphate (R01067, EC 2.2.1.1). Catalysed by transketolase: tktB (Z3721), tktA (Z4279).
Step 2: D-Erythrose 4-phosphate + D-Fructose 6-phosphate <=> Sedoheptulose 7-phosphate + D-Glyceraldehyde 3-phosphate. Sedoheptulose 7-phosphate + D-Glyceraldehyde 3-phosphate <=> D-Erythrose 4-phosphate + D-Fructose 6-phosphate (R08575, EC 2.2.1.2). Catalysed by transaldolase: talB (Z0008), talA (Z3720).
Step 3: Sedoheptulose 7-phosphate + D-Glyceraldehyde 3-phosphate <=> D-Ribose 5-phosphate + D-Xylulose 5-phosphate (R01641, EC 2.2.1.1). Catalysed by transketolase: tktB, tktA.
Step 4: D-Xylulose 5-phosphate <=> D-Ribulose 5-phosphate. D-Ribulose 5-phosphate <=> D-Xylulose 5-phosphate (R01529, EC 5.1.3.1). Catalysed by ribulose-phosphate 3-epimerase: rpe (Z4739).
Step 5: D-Ribulose 5-phosphate <=> D-Ribose 5-phosphate. D-Ribose 5-phosphate <=> D-Ribulose 5-phosphate (R01056, EC 5.3.1.6). Catalysed by ribose 5-phosphate isomerase A: rpiA (Z4252).

## Serine biosynthesis, glycerate-3P => serine (module M00020, complete in this genome)
Step 1: 3-Phospho-D-glycerate <=> 3-Phosphonooxypyruvate. 3-Phospho-D-glycerate + NAD+ <=> 3-Phosphonooxypyruvate + NADH + H+ (R01513, EC 1.1.1.95). Catalysed by D-3-phosphoglycerate dehydrogenase / 2-oxoglutarate reductase: serA (Z4251).
Step 2: 3-Phosphonooxypyruvate <=> O-Phospho-L-serine. O-Phospho-L-serine + 2-Oxoglutarate <=> 3-Phosphonooxypyruvate + L-Glutamate (R04173, EC 2.6.1.52). Catalysed by phosphoserine aminotransferase: serC (Z1253).
Step 3: O-Phospho-L-serine => L-Serine. O-Phospho-L-serine + H2O <=> L-Serine + Orthophosphate (R00582, EC 3.1.3.3). Catalysed by phosphoserine phosphatase: serB (Z5989).

## Phenylalanine biosynthesis, chorismate => phenylpyruvate => phenylalanine (module M00024, complete in this genome)
Step 1: Chorismate <=> Prephenate (R01715, EC 5.4.99.5). Catalysed by chorismate mutase / prephenate dehydratase: pheA (Z3891); chorismate mutase / prephenate dehydrogenase: tyrA (Z3892).
Step 2: Prephenate => Phenylpyruvate. Prephenate <=> Phenylpyruvate + H2O + CO2 (R01373, EC 4.2.1.51). Catalysed by chorismate mutase / prephenate dehydratase: pheA.
Step 3: Phenylpyruvate => L-Phenylalanine. L-Phenylalanine + 2-Oxoglutarate <=> Phenylpyruvate + L-Glutamate (R00694, EC 2.6.1.1, 2.6.1.57, 2.6.1.9). Catalysed by aspartate aminotransferase: aspC (Z1275); histidinol-phosphate aminotransferase: hisC; aromatic-amino-acid transaminase: tyrB (Z5652).

## Tyrosine biosynthesis, chorismate => HPP => tyrosine (module M00025, complete in this genome)
Step 1: Chorismate => Prephenate. Reaction R01715 (pheA, tyrA), as in step 1 of module M00024.
Step 2: Prephenate => 3-(4-Hydroxyphenyl)pyruvate. Prephenate + NAD+ <=> 3-(4-Hydroxyphenyl)pyruvate + CO2 + NADH + H+ (R01728, EC 1.3.1.12). Catalysed by chorismate mutase / prephenate dehydrogenase: tyrA.
Step 3: 3-(4-Hydroxyphenyl)pyruvate => L-Tyrosine. L-Tyrosine + 2-Oxoglutarate <=> 3-(4-Hydroxyphenyl)pyruvate + L-Glutamate (R00734, EC 2.6.1.1, 2.6.1.57, 2.6.1.9). Catalysed by aspartate aminotransferase: aspC; histidinol-phosphate aminotransferase: hisC; aromatic-amino-acid transaminase: tyrB.

## Citrate cycle, first carbon oxidation, oxaloacetate => 2-oxoglutarate (module M00010, complete in this genome)
Step 1: Oxaloacetate + Acetyl-CoA => Citrate. Citrate + CoA <=> Acetyl-CoA + H2O + Oxaloacetate (R00351, EC 2.3.3.1, 2.3.3.5). Catalysed by citrate synthase: gltA (Z0873); 2-methylcitrate synthase: prpC (Z0428).
Step 2: Citrate => Isocitrate. Citrate <=> cis-Aconitate + H2O (R01325, EC 4.2.1.3). Catalysed by aconitate hydratase 2 / 2-methylisocitrate dehydratase: acnB (Z0128); aconitate hydratase A / 2-methylisocitrate dehydratase: acnA (Z2532). Then: Isocitrate <=> cis-Aconitate + H2O (R01900, EC 4.2.1.3). Catalysed by aconitate hydratase 2 / 2-methylisocitrate dehydratase: acnB; aconitate hydratase A / 2-methylisocitrate dehydratase: acnA. Alternatively: Citrate <=> Isocitrate (R01324, EC 4.2.1.3). Catalysed by aconitate hydratase 2 / 2-methylisocitrate dehydratase: acnB; aconitate hydratase A / 2-methylisocitrate dehydratase: acnA.
Step 3: Isocitrate => 2-Oxoglutarate. Isocitrate + NADP+ <=> Oxalosuccinate + NADPH + H+ (R01899, EC 1.1.1.42). Catalysed by isocitrate dehydrogenase: icdA (Z1865). Then: Oxalosuccinate <=> 2-Oxoglutarate + CO2 (R00268, EC 1.1.1.42). Catalysed by isocitrate dehydrogenase: icdA. Alternatively: Isocitrate + NADP+ <=> 2-Oxoglutarate + CO2 + NADPH + H+ (R00267, EC 1.1.1.42). Catalysed by isocitrate dehydrogenase: icdA.

## Proline biosynthesis, glutamate => proline (module M00015, complete in this genome)
Step 1: L-Glutamate => L-Glutamyl 5-phosphate. ATP + L-Glutamate <=> ADP + L-Glutamyl 5-phosphate (R00239, EC 2.7.2.11). Catalysed by glutamate 5-kinase: proB (Z0303).
Step 2: L-Glutamyl 5-phosphate => L-Glutamate 5-semialdehyde. L-Glutamate 5-semialdehyde + Orthophosphate + NADP+ <=> L-Glutamyl 5-phosphate + NADPH + H+ (R03313, EC 1.2.1.41). Catalysed by glutamate-5-semialdehyde dehydrogenase: proA (Z0304).
Step 3: L-Glutamate 5-semialdehyde => (S)-1-Pyrroline-5-carboxylate. L-Glutamate 5-semialdehyde <=> (S)-1-Pyrroline-5-carboxylate + H2O (R03314). Non-enzymatic.
Step 4: (S)-1-Pyrroline-5-carboxylate => L-Proline. L-Proline + NADP+ <=> (S)-1-Pyrroline-5-carboxylate + NADPH + H+ (R01251, EC 1.5.1.2). Catalysed by pyrroline-5-carboxylate reductase: proC (Z0482).

## Arginine biosynthesis, ornithine => arginine (module M00844, complete in this genome)
Step 1: Carbamoyl phosphate + L-Ornithine => L-Citrulline. Carbamoyl phosphate + L-Ornithine <=> Orthophosphate + L-Citrulline (R01398, EC 2.1.3.3). Catalysed by ornithine carbamoyltransferase: argI (Z5866).
Step 2: L-Citrulline + L-Aspartate => N-(L-Arginino)succinate. ATP + L-Citrulline + L-Aspartate <=> AMP + Diphosphate + N-(L-Arginino)succinate (R01954, EC 6.3.4.5). Catalysed by argininosuccinate synthase: argG (Z4534).
Step 3: N-(L-Arginino)succinate => L-Arginine + Fumarate. N-(L-Arginino)succinate <=> Fumarate + L-Arginine (R01086, EC 4.3.2.1). Catalysed by argininosuccinate lyase: argH (Z5518).

## Cysteine biosynthesis, serine => cysteine (module M00021, complete in this genome)
Step 1: L-Serine => O-Acetyl-L-serine. L-Serine + Acetyl-CoA <=> O-Acetyl-L-serine + CoA (R00586, EC 2.3.1.30). Catalysed by serine O-acetyltransferase: cysE (Z5034).
Step 2: O-Acetyl-L-serine + Hydrogen sulfide => L-Cysteine. O-Acetyl-L-serine + Hydrogen sulfide <=> L-Cysteine + Acetate (R00897, EC 2.5.1.47). Catalysed by cysteine synthase: cysK (Z3680).

## Isoleucine biosynthesis, pyruvate => 2-oxobutanoate (module M00535, partly present)
Step 1: Pyruvate => (R)-2-Methylmalate. Reaction R07399. No gene is listed for this step.
Step 2: (R)-2-Methylmalate => 2-Methylmaleate. (R)-2-Methylmalate <=> 2-Methylmaleate + H2O (R03896, EC 4.2.1.35). Catalysed by 3-isopropylmalate/(R)-2-methylmalate dehydratase large subunit: leuC (Z0081); 3-isopropylmalate/(R)-2-methylmalate dehydratase small subunit: leuD (Z0080).
Step 3: 2-Methylmaleate => D-erythro-3-Methylmalate. 2-Methylmaleate + H2O <=> D-erythro-3-Methylmalate (R03898, EC 4.2.1.35). Catalysed by 3-isopropylmalate/(R)-2-methylmalate dehydratase large subunit: leuC; 3-isopropylmalate/(R)-2-methylmalate dehydratase small subunit: leuD.
Step 4: D-erythro-3-Methylmalate => 2-Oxobutanoate. 2-Oxobutanoate + CO2 + NADH + H+ <=> D-erythro-3-Methylmalate + NAD+ (R00994, EC 1.1.1.85). Catalysed by 3-isopropylmalate dehydrogenase: leuB (Z0082).

## Cysteine biosynthesis, methionine => cysteine (module M00609, partly present)
Step 1: L-Methionine => S-Adenosyl-L-methionine. Orthophosphate + Diphosphate + S-Adenosyl-L-methionine <=> ATP + L-Methionine + H2O (R00177, EC 2.5.1.6). Catalysed by S-adenosylmethionine synthetase: metK (Z4287).
Step 2: S-Adenosyl-L-methionine => S-Adenosyl-L-homocysteine. Reaction R10404. No gene is listed for this step.
Step 3: S-Adenosyl-L-homocysteine => S-Ribosyl-L-homocysteine. S-Adenosyl-L-homocysteine + H2O <=> S-Ribosyl-L-homocysteine + Adenine (R00194, EC 3.2.2.9). Catalysed by adenosylhomocysteine nucleosidase: pfs (Z0170).
Step 4: S-Ribosyl-L-homocysteine => L-Homocysteine. S-Ribosyl-L-homocysteine <=> (S)-4,5-Dihydroxypentane-2,3-dione + L-Homocysteine (R01291, EC 4.4.1.21). Catalysed by S-ribosylhomocysteine lyase: ygaG (Z3988).
Step 5: L-Homocysteine => L-Cystathionine. Reaction R10305. No gene is listed for this step.
Step 6: L-Cystathionine => L-Cysteine. Reaction R01001. No gene is listed for this step.

## Formaldehyde assimilation, ribulose monophosphate pathway (module M00345, partly present)
Step 1: D-Ribulose 5-phosphate + Formaldehyde <=> D-arabino-Hex-3-ulose 6-phosphate. Reaction R05338. No gene is listed for this step.
Step 2: D-arabino-Hex-3-ulose 6-phosphate <=> D-Fructose 6-phosphate. Reaction R05339. No gene is listed for this step.
Step 3: D-Fructose 6-phosphate <=> D-Fructose 1,6-bisphosphate. ATP + D-Fructose 6-phosphate <=> ADP + D-Fructose 1,6-bisphosphate (R00756, EC 2.7.1.11). Catalysed by 6-phosphofructokinase 1: pfkA (Z5460); 6-phosphofructokinase 2: pfkB (Z2752).
Step 4: D-Fructose 1,6-bisphosphate <=> D-Glyceraldehyde 3-phosphate. D-Fructose 1,6-bisphosphate <=> Glycerone phosphate + D-Glyceraldehyde 3-phosphate (R01068, EC 4.1.2.13). Catalysed by fructose-bisphosphate aldolase, class II: fba (Z4263), Z5687; fructose-bisphosphate aldolase, class I: Z3260.

## Further reactions
N-Acetyl-L-citrulline => L-Citrulline. N-Acetyl-L-citrulline + H2O <=> Acetate + L-Citrulline (R09107, EC 3.5.1.16). Catalysed by acetylornithine deacetylase: argE.
L-Threonine => 2-Oxobutanoate. L-Threonine <=> 2-Oxobutanoate + Ammonia (R00996, EC 4.3.1.19). Catalysed by threonine dehydratase: tdcB (Z4469), ilvA (Z5283).
O-Phospho-L-homoserine => L-Threonine. O-Phospho-L-homoserine + H2O <=> L-Threonine + Orthophosphate (R01466, EC 4.2.3.1). Catalysed by threonine synthase: thrC (Z0004).
Prephenate => L-Arogenate. Oxaloacetate + L-Arogenate <=> L-Aspartate + Prephenate (R01731, EC 2.6.1.57). Catalysed by aromatic-amino-acid transaminase: tyrB.
L-Arogenate => L-Phenylalanine. L-Arogenate <=> L-Phenylalanine + H2O + CO2 (R00691, EC 4.2.1.51). Catalysed by chorismate mutase / prephenate dehydratase: pheA.
D-Ribose 5-phosphate => 5-Phospho-alpha-D-ribose 1-diphosphate. ATP + D-Ribose 5-phosphate <=> AMP + 5-Phospho-alpha-D-ribose 1-diphosphate (R01049, EC 2.7.6.1). Catalysed by ribose-phosphate pyrophosphokinase: prsA (Z1978).
3-Methyl-2-oxobutanoic acid => alpha-Isopropylmalate. alpha-Isopropylmalate + CoA <=> Acetyl-CoA + 3-Methyl-2-oxobutanoic acid + H2O (R01213, EC 2.3.3.13). Catalysed by 2-isopropylmalate synthase: leuA (Z0083).
alpha-Isopropylmalate => (2R,3S)-3-Isopropylmalate. (2R,3S)-3-Isopropylmalate <=> alpha-Isopropylmalate (R10170, EC 4.2.1.33). Catalysed by 3-isopropylmalate/(R)-2-methylmalate dehydratase large subunit: leuC; 3-isopropylmalate/(R)-2-methylmalate dehydratase small subunit: leuD.
(2R,3S)-3-Isopropylmalate => 4-Methyl-2-oxopentanoate. (2R,3S)-3-Isopropylmalate + NAD+ <=> 4-Methyl-2-oxopentanoate + CO2 + NADH + H+ (R10052, EC 1.1.1.85). Catalysed by 3-isopropylmalate dehydrogenase: leuB.
L-Aspartate <=> Oxaloacetate. L-Aspartate + 2-Oxoglutarate <=> Oxaloacetate + L-Glutamate (R00355, EC 2.6.1.1). Catalysed by aspartate aminotransferase: aspC.
L-Aspartate => L-Asparagine. ATP + L-Aspartate + Ammonia <=> AMP + Diphosphate + L-Asparagine (R00483, EC 6.3.1.1). Catalysed by aspartate--ammonia ligase: asnA (Z5245).
L-Aspartate => L-Asparagine. ATP + L-Aspartate + L-Glutamine + H2O <=> AMP + Diphosphate + L-Asparagine + L-Glutamate (R00578, EC 6.3.5.4). Catalysed by asparagine synthase (glutamine-hydrolysing): asnB (Z0821).
L-Glutamate => L-Glutamine. ATP + L-Glutamate + Ammonia <=> ADP + Orthophosphate + L-Glutamine (R00253, EC 6.3.1.2). Catalysed by glutamine synthetase: glnA (Z5406).
L-Glutamine => L-Glutamate. 2 L-Glutamate + NADP+ <=> L-Glutamine + 2-Oxoglutarate + NADPH + H+ (R00114, EC 1.4.1.13). Catalysed by glutamate synthase (NADPH) large chain: gltB (Z4576); glutamate synthase (NADPH) small chain: gltD (Z4577).
L-Threonine <=> Glycine. L-Threonine <=> Glycine + Acetaldehyde (R00751, EC 4.1.2.48). Catalysed by threonine aldolase: ybjU (Z1104).
Glycine <=> L-Serine. 5,10-Methylenetetrahydrofolate + Glycine + H2O <=> Tetrahydrofolate + L-Serine (R00945, EC 2.1.2.1). Catalysed by glycine hydroxymethyltransferase: glyA (Z3827).
L-Serine => Pyruvate. L-Serine <=> Pyruvate + Ammonia (R00220, EC 4.3.1.17, 4.3.1.19). Catalysed by L-serine dehydratase: sdaA (Z2857), sdaB (Z4114), Z4464; threonine dehydratase: tdcB, ilvA.
2-Oxoglutarate <=> L-Glutamate. L-Alanine + 2-Oxoglutarate <=> Pyruvate + L-Glutamate (R00258, EC 2.6.1.2). Catalysed by alanine-synthesizing transaminase: Z3551.
(S)-1-Pyrroline-5-carboxylate => L-Proline. L-Proline + NAD+ <=> (S)-1-Pyrroline-5-carboxylate + NADH + H+ (R01248, EC 1.5.1.2). Catalysed by pyrroline-5-carboxylate reductase: proC.
O-Phospho-L-serine => L-Cysteine. O-Phospho-L-serine + Hydrogen sulfide <=> L-Cysteine + Orthophosphate (R07274, EC 2.5.1.47). Catalysed by cysteine synthase: cysK.
O-Acetyl-L-serine => S-Sulfo-L-cysteine. O-Acetyl-L-serine + Thiosulfate <=> S-Sulfo-L-cysteine + Acetate (R03132, EC 2.5.1.144). Catalysed by S-sulfo-L-cysteine synthase (O-acetyl-L-serine-dependent): cysM (Z3686).
L-Histidinol => L-Histidine. L-Histidinol + 2 NAD+ + H2O <=> L-Histidine + 2 NADH + 2 H+ (R01158, EC 1.1.1.23). Catalysed by histidinol dehydrogenase: hisD.
L-Leucine <=> 4-Methyl-2-oxopentanoate. L-Leucine + 2-Oxoglutarate <=> 4-Methyl-2-oxopentanoate + L-Glutamate (R01090, EC 2.6.1.42). Catalysed by branched-chain amino acid aminotransferase: ilvE.

## Modules complete in this genome
Valine/isoleucine biosynthesis, pyruvate => valine / 2-oxobutanoate => isoleucine (M00019)
Serine biosynthesis, glycerate-3P => serine (M00020)
Cysteine biosynthesis, serine => cysteine (M00021)
Shikimate pathway, phosphoenolpyruvate + erythrose-4P => chorismate (M00022)
Tryptophan biosynthesis, chorismate => tryptophan (M00023)
Phenylalanine biosynthesis, chorismate => phenylpyruvate => phenylalanine (M00024)
Tyrosine biosynthesis, chorismate => HPP => tyrosine (M00025)
Histidine biosynthesis, PRPP => histidine (M00026)
Ornithine biosynthesis, glutamate => ornithine (M00028)
Citrate cycle, first carbon oxidation, oxaloacetate => 2-oxoglutarate (M00010)
Glycolysis, core module involving three-carbon compounds (M00002)
PRPP biosynthesis, ribose-5P => PRPP (M00005)
Pentose phosphate pathway, non-oxidative phase, fructose-6P => ribose-5P (M00007)
Proline biosynthesis, glutamate => proline (M00015)
Lysine biosynthesis, succinyl-DAP pathway, aspartate => lysine (M00016)
Methionine biosynthesis, aspartate => homoserine => methionine (M00017)
Threonine biosynthesis, aspartate => homoserine => threonine (M00018)
Isoleucine biosynthesis, threonine => 2-oxobutanoate => isoleucine (M00570)
Leucine biosynthesis, 2-oxoisovalerate => 2-oxoisocaproate (M00432)
Arginine biosynthesis, ornithine => arginine (M00844)
